One subsystem of Lactobacillus paracollinoides DSM 15502 = JCM 11969 (Tjmoutinho/Lactobacillus), a genome-scale metabolic model of Secundilactobacillus paracollinoides DSM 15502 = JCM 11969: 4 reactions and 2 genes.
The model file names no subsystems; reactions are grouped by the subsystem or pathway that their identifiers have in BiGG, VMH, KEGG or MetaCyc, so a group may be only a fragment of its pathway.

1. rxn07266, EC 2.7.8.2
   CDPcholine + 1-Alkyl-2-acylglycerol ⇌ CMP + H+ + 1-Radyl-2-acyl-sn-glycero-3-phosphocholine  (cytosol)
   Genes: 1423785_._4_._peg_._3343

2. rxn07261, EC 2.7.8.1
   CMP + 2 H+ + Plasmenylethanolamine ⇌ CDPethanolamine + 1-Alkenyl-2-acylglycerol  (cytosol)
   Genes: 1423785_._4_._peg_._362

3. CDPethanolamine:1-alkyl-2-acylglycerol ethanolaminephosphotransferase, EC 2.7.8.1
   CDPethanolamine + 1-Alkyl-2-acylglycerol ⇌ CMP + 2 H+ + 1-Alkyl-2-acylglycerophosphoethanolamine  (cytosol)
   Genes: 1423785_._4_._peg_._362

4. CDP-choline:1-alkyl-2-acetylglycerol cholinephosphotransferase, EC 2.7.8.2
   CDPcholine + 1-Alkyl-2-acetyl-sn-glycerol ⇌ CMP + H+ + 2-Acetyl-1-alkyl-sn-glycero-3-phosphocholine  (cytosol)
   Genes: 1423785_._4_._peg_._3343

Genes: 1423785_._4_._peg_._3343, 1423785_._4_._peg_._362

Subsystem: Ether lipid metabolism